One subsystem of EMBL GEMs Leptotrichia wadei DSM 19758, a genome-scale metabolic model of Leptotrichia wadei DSM 19758: 23 reactions and 20 genes.
The model file names no subsystems; reactions are grouped by the subsystem or pathway that their identifiers have in BiGG, VMH, KEGG or MetaCyc, so a group may be only a fragment of its pathway.

1. Acetylornithine deacetylase, EC 3.5.1.16
   N2-Acetyl-L-ornithine + H2O => Acetate + Ornithine  (cytosol)

2. Ornithine carbamoyltransferase, EC 2.1.3.3
   Carbamoyl phosphate + Ornithine <=> L-Citrulline + H+ + Phosphate  (cytosol)
   Genes: argF

3. Argininosuccinate synthase, EC 6.3.4.5
   L-Aspartate + ATP + L-Citrulline => AMP + N(omega)-(L-Arginino)succinate + H+ + Diphosphate  (cytosol)
   Genes: FVE73_RS08000 or mnmA

4. Argininosuccinate lyase, EC 4.3.2.1
   N(omega)-(L-Arginino)succinate <=> L-Arginine + Fumarate  (cytosol)
   Genes: argH

5. Arginine decarboxylase, EC 4.1.1.19
   L-Arginine + H+ => Agmatine + CO2  (cytosol)
   Genes: FVE73_RS08385

6. Agmatinase, EC 3.5.3.11
   Agmatine + H2O => Putrescine + Urea  (cytosol)
   Genes: speB or FVE73_RS07755

7. Spermidine synthase, EC 2.5.1.16
   S-Adenosylmethioninamine + Putrescine => 5-Methylthioadenosine + H+ + Spermidine  (cytosol)
   Genes: speE

8. Methylthioadenosine nucleosidase, EC 3.2.2.9
   5-Methylthioadenosine + H2O => 5-Methylthio-D-ribose + Adenine  (cytosol)
   Genes: FVE73_RS02205

9. Ornithine Decarboxylase, EC 4.1.1.17
   H+ + Ornithine => CO2 + Putrescine  (cytosol)
   Genes: FVE73_RS08385

10. Ornithine transaminase, EC 2.6.1.13
   2-Oxoglutarate + Ornithine => L-Glutamate + L-Glutamate 5-semialdehyde  (cytosol)
   Genes: FVE73_RS03080

11. L-glutamate 5-semialdehyde dehydratase (spontaneous)
   L-Glutamate 5-semialdehyde => 1-Pyrroline-5-carboxylate + H+ + H2O  (cytosol)
   Genes: none (spontaneous)

12. Pyrroline-5-carboxylate reductase, EC 1.5.1.2
   1-Pyrroline-5-carboxylate + 2 H+ + NADPH => NADP+ + L-Proline  (cytosol)
   Genes: proC

13. Pyrroline-5-carboxylate reductase(nadh), EC 1.5.99.8
   1-Pyrroline-5-carboxylate + 2 H+ + NADH => NAD+ + L-Proline  (cytosol)
   Genes: proC

14. N-acetylglutamate synthase, EC 2.3.1.1
   Acetyl-CoA + L-Glutamate => N-Acetyl-L-glutamate + CoA + H+  (cytosol)
   Genes: argJ

15. Acetylglutamate kinase, EC 2.7.2.8
   N-Acetyl-L-glutamate + ATP => N-Acetyl-L-glutamyl 5-phosphate + ADP  (cytosol)
   Genes: argB

16. N-acetyl-g-glutamyl-phosphate reductase, EC 1.2.1.38
   N-Acetyl-L-glutamate 5-semialdehyde + NADP+ + Phosphate <=> N-Acetyl-L-glutamyl 5-phosphate + H+ + NADPH  (cytosol)
   Genes: argC

17. Acetylornithine transaminase, EC 2.6.1.11
   N2-Acetyl-L-ornithine + 2-Oxoglutarate <=> N-Acetyl-L-glutamate 5-semialdehyde + L-Glutamate  (cytosol)
   Genes: FVE73_RS03080

18. Glutamate 5-kinase, EC 2.7.2.11
   ATP + L-Glutamate => ADP + L-Glutamate 5-phosphate  (cytosol)
   Genes: proB

19. Glutamate-5-semialdehyde dehydrogenase, EC 1.2.1.41
   L-Glutamate 5-phosphate + H+ + NADPH => L-Glutamate 5-semialdehyde + NADP+ + Phosphate  (cytosol)
   Genes: FVE73_RS07560

20. Adenosylmethionine decarboxylase, EC 4.1.1.50
   S-Adenosyl-L-methionine + H+ => S-Adenosylmethioninamine + CO2  (cytosol)
   Genes: speD

21. Carbamoyl-phosphate synthase (glutamine-hydrolysing), EC 6.3.5.5
   2 ATP + L-Glutamine + H2O + Bicarbonate => 2 ADP + Carbamoyl phosphate + L-Glutamate + 2 H+ + Phosphate  (cytosol)
   Genes: carA and carB

22. Succinate-semialdehyde dehydrogenase (NAD), EC 1.2.1.24
   H2O + NAD+ + Succinic semialdehyde => 2 H+ + NADH + Succinate  (cytosol)
   Genes: FVE73_RS01375

23. Succinate-semialdehyde dehydrogenase (NADP), EC 1.2.1.79
   H2O + NADP+ + Succinic semialdehyde => 2 H+ + NADPH + Succinate  (cytosol)
   Genes: FVE73_RS01375

Subsystem: Arginine and proline metabolism